Transport reactions in Homo sapiens (part 11 of 22)
Subsystem of blankName (saracardoso/Metabolic_Models), a genome-scale metabolic model of Homo sapiens. It holds 4034 reactions and 586 genes.

- LDL remnant [extracellular] → LDL remnant [lysosome]. MAR05237, no gene assigned. Closed in the default model.
- LDL [endoplasmic reticulum] → LDL [extracellular]. MAR05240, no gene assigned. Closed in the default model.
- chylomicron remnant [extracellular] → chylomicron remnant [lysosome]. MAR05246, encoded by LDLR. Closed in the default model.
- ATP [cytosol] + H2O [cytosol] + K+ [extracellular] + Na+ [cytosol] → ADP [cytosol] + H+ [cytosol] + K+ [cytosol] + Na+ [extracellular] + Pi [cytosol]. MAR05295 (EC 3.6.3.9), encoded by (ATP1B4 and FXYD2 and ATP1A1) or (ATP1A2 and ATP1B2 and FXYD2) or (ATP1A2 and ATP1B3 and FXYD2) or (ATP1B4 and ATP1A3 and FXYD2) or (ATP1A3 and FXYD2 and ATP1B1) or (ATP1A3 and ATP1B2 and FXYD2) or (ATP1B3 and ATP1A3 and FXYD2) or (ATP1B4 and ATP1A4 and FXYD2) or (ATP1A4 and FXYD2 and ATP1B1) or (ATP1B2 and ATP1A4 and FXYD2) or (ATP1B3 and ATP1A4 and FXYD2) or (FXYD2 and ATP1B1 and ATP1A1) or (ATP1B2 and FXYD2 and ATP1A1) or (ATP1B3 and FXYD2 and ATP1A1) or (ATP1A2 and ATP1B4 and FXYD2) or (ATP1A2 and FXYD2 and ATP1B1). PMID 2835623, 6258180. Closed in the default model.
- methanol [cytosol] ⇌ methanol [extracellular]. MAR05296, no gene assigned. Rhea 34874, 34871; MetaNetX MNXR101464.
- ATP [cytosol] → ATP [extracellular]. MAR05303, no gene assigned. PMID 10913128, 11147574, 11557556, 12269403, 14613890, 15210701, 15958381, 17124168, 179827, 18697206, 3031070, 3244197, 9305892. MetaNetX MNXR96140. Closed in the default model.
- H+ [extracellular] + Pi [extracellular] → H+ [cytosol] + Pi [cytosol]. MAR05413, encoded by SLC20A1 or SLC20A2. Rhea 29941, 29939; MetaNetX MNXR102872. Closed in the default model.
- ATP [cytosol] + H2O [cytosol] + 2 K+ [extracellular] + 3 Na+ [cytosol] → ADP [cytosol] + H+ [cytosol] + 2 K+ [cytosol] + 3 Na+ [extracellular] + Pi [cytosol]. MAR05429, encoded by (ATP1B4 and FXYD2 and ATP1A1) or (ATP1A2 and ATP1B2 and FXYD2) or (ATP1A2 and ATP1B3 and FXYD2) or (ATP1B4 and ATP1A3 and FXYD2) or (ATP1A3 and FXYD2 and ATP1B1) or (ATP1A3 and ATP1B2 and FXYD2) or (ATP1B3 and ATP1A3 and FXYD2) or (ATP1B4 and ATP1A4 and FXYD2) or (ATP1A4 and FXYD2 and ATP1B1) or (ATP1B2 and ATP1A4 and FXYD2) or (ATP1B3 and ATP1A4 and FXYD2) or (FXYD2 and ATP1B1 and ATP1A1) or (ATP1B2 and FXYD2 and ATP1A1) or (ATP1B3 and FXYD2 and ATP1A1) or (ATP1A2 and ATP1B4 and FXYD2) or (ATP1A2 and FXYD2 and ATP1B1). MetaNetX MNXR102073. Closed in the default model.
- H+ [cytosol] + Na+ [extracellular] → H+ [extracellular] + Na+ [cytosol]. MAR05430, encoded by SLC9A3 or SLC9A1 or SLC9A2 or SLC9A5 or SLC9A4 or SLC9A9. MetaNetX MNXR101803. Closed in the default model.
- K+ [cytosol] → K+ [extracellular]. MAR05433, encoded by (ABCC8 and KCNJ8) or (ABCC9 and KCNJ8) or (ABCC8 and KCNJ11) or (ABCC9 and KCNJ11). MetaNetX MNXR100950. Closed in the default model.
- 2 Na+ [extracellular] + taurolithocholate [extracellular] → 2 Na+ [cytosol] + taurolithocholate [cytosol]. MAR05435, encoded by SLC10A1 or SLC10A2. PMID 11076396, 11819755, 17404808, 6384004. MetaNetX MNXR105481. Closed in the default model.
- glycolithocholate [extracellular] + 2 Na+ [extracellular] → glycolithocholate [cytosol] + 2 Na+ [cytosol]. MAR05436, encoded by SLC10A1 or SLC10A2. PMID 11076396, 11819755, 17404808, 6384004. MetaNetX MNXR105482.
- 2 Na+ [extracellular] + tauroursodeoxycholate [extracellular] → 2 Na+ [cytosol] + tauroursodeoxycholate [cytosol]. MAR05437, encoded by SLC10A1 or SLC10A2. PMID 11076396, 11819755, 17404808, 6384004. MetaNetX MNXR105483. Closed in the default model.
- glycoursodeoxycholate [extracellular] + 2 Na+ [extracellular] → glycoursodeoxycholate [cytosol] + 2 Na+ [cytosol]. MAR05438, encoded by SLC10A1 or SLC10A2. PMID 11076396, 11819755, 17404808, 6384004. MetaNetX MNXR105484. Closed in the default model.
- bilirubin [extracellular] → bilirubin [cytosol]. MAR05440, no gene assigned. PMID 12883891, 12856180, 11023036, 1554704, 18021224, 4553030, 793184, 8725559, 8781017, 12739169. MetaNetX MNXR96262. Closed in the default model.
- citrate [extracellular] + H+ [extracellular] → citrate [cytosol] + H+ [cytosol]. MAR05993, no gene assigned. Rhea 32125, 32123; MetaNetX MNXR96746. Closed in the default model.
- citrate [extracellular] + Na+ [extracellular] → citrate [cytosol] + Na+ [cytosol]. MAR05994, encoded by SLC13A2 or SLC13A5. MetaNetX MNXR96748. Closed in the default model.
- citrate [extracellular] + 2 Na+ [extracellular] → citrate [cytosol] + 2 Na+ [cytosol]. MAR05995, encoded by SLC13A2. MetaNetX MNXR96749.
- citrate [extracellular] + 3 Na+ [extracellular] → citrate [cytosol] + 3 Na+ [cytosol]. MAR05996, encoded by SLC7A6 or SLC13A3. PMID 12739168, 12915942. Closed in the default model.
- citrate [extracellular] + 4 Na+ [extracellular] → citrate [cytosol] + 4 Na+ [cytosol]. MAR05997, encoded by SLC13A5. PMID 12915942. MetaNetX MNXR96751. Closed in the default model.
- Na+ [extracellular] + Pi [extracellular] → Na+ [cytosol] + Pi [cytosol]. MAR06057, encoded by SLC17A1. PMID 12811560. MetaNetX MNXR102849. Closed in the default model.
- prostaglandin F2alpha [extracellular] → prostaglandin F2alpha [cytosol]. MAR06247, encoded by SLC22A2 or SLC22A3 or SLCO2A1 or SLC22A1. PMID 12883891, 12856180, 11023036, 1554704, 18021224, 4553030, 793184, 8725559, 8781017, 12739169. Rhea 50989, 50988.
- 20-hydroxy-arachidonate [cytosol] → 20-hydroxy-arachidonate [extracellular]. MAR06252, no gene assigned. PMID 12883891, 12856180, 11023036, 1554704, 18021224, 4553030, 793184, 8725559, 8781017, 12739169. MetaNetX MNXR106235. Closed in the default model.
- prostaglandin D2 [extracellular] → prostaglandin D2 [cytosol]. MAR06266, encoded by SLCO2A1. PMID 12883891, 12856180, 11023036, 1554704, 18021224, 4553030, 793184, 8725559, 8781017, 12739169. Rhea 50977, 50976; MetaNetX MNXR106245.
- ATP [cytosol] + H2O [cytosol] + lipoic acid [extracellular] + 2 Na+ [extracellular] → ADP [cytosol] + H+ [cytosol] + lipoic acid [cytosol] + 2 Na+ [cytosol] + Pi [cytosol]. MAR06406, encoded by SLC5A6. PMID 16415531. MetaNetX MNXR101093. Closed in the default model.
- alpha-tocotrienol [cytosol] ⇌ alpha-tocotrienol [extracellular]. MAR06424, no gene assigned. MetaNetX MNXR96147.
- gamma-tocotrienol [extracellular] → gamma-tocotrienol [cytosol]. MAR06439, no gene assigned. Closed in the default model.
- gamma-tocotrienol [cytosol] → gamma-tocotrienol [endoplasmic reticulum]. MAR06440, no gene assigned. Closed in the default model.
- gamma-tocopherol [cytosol] ⇌ gamma-tocopherol [extracellular]. MAR06462, no gene assigned.
- alpha-tocopherol [cytosol] ⇌ alpha-tocopherol [extracellular]. MAR06474, encoded by NPC1L1 and SCARB1. MetaNetX MNXR96146.
- FAD [cytosol] ⇌ FAD [extracellular]. MAR06512, encoded by MTREX or PHPT1 or MTMR1 or PLPP1 or TRNT1 or MTMR2 or SGPP1 or MTMR6 or PLPP2 or PLPP3 or SGPP2. PMID 14977409, 17466261. MetaNetX MNXR99217.
- hydrogen-cyanide [cytosol] ⇌ hydrogen-cyanide [extracellular]. MAR06516, no gene assigned. MetaNetX MNXR96957.
- retinol [extracellular] → retinol [cytosol]. MAR06628, encoded by (RBP1 and STRA6 and RBP4) or (RBP2 and STRA6 and RBP4).
- retinol [cytosol] ⇌ retinol [endoplasmic reticulum]. MAR06629, no gene assigned.
- benzo[a]pyrene [extracellular] → benzo[a]pyrene [cytosol]. MAR07109, no gene assigned.
- naphthalene [extracellular] → naphthalene [cytosol]. MAR07111, no gene assigned.
- aflatoxin B1 [extracellular] → aflatoxin B1 [cytosol]. MAR07113, no gene assigned.
- trichloroethene [extracellular] → trichloroethene [cytosol]. MAR07115, no gene assigned.
- bromobenzene [extracellular] → bromobenzene [cytosol]. MAR07117, no gene assigned.
- 7,12-dimethylbenz[a]anthracene [extracellular] → 7,12-dimethylbenz[a]anthracene [cytosol]. MAR07119, no gene assigned.
- 4-(n-nitrosomethylamino)-1-(3-pyridyl)-1-butanone [extracellular] → 4-(n-nitrosomethylamino)-1-(3-pyridyl)-1-butanone [cytosol]. MAR07121, no gene assigned.
- 1-nitronaphthalene [extracellular] → 1-nitronaphthalene [cytosol]. MAR07123, no gene assigned.
- 1,1-dichloroethylene [extracellular] → 1,1-dichloroethylene [cytosol]. MAR07125, no gene assigned.
- 1,2-dibromoethane [extracellular] → 1,2-dibromoethane [cytosol]. MAR07127, no gene assigned.
- heparan sulfate proteoglycan [Golgi apparatus] → heparan sulfate proteoglycan [extracellular]. MAR07223, no gene assigned. MetaNetX MNXR100739. Closed in the default model.
- heparan sulfate proteoglycan [extracellular] → heparan sulfate proteoglycan [lysosome]. MAR07224, no gene assigned. MetaNetX MNXR100739.
- xylitol [cytosol] ⇌ xylitol [extracellular]. MAR07253, no gene assigned. MetaNetX MNXR105264.
- keratan sulfate I [Golgi apparatus] → keratan sulfate I [extracellular]. MAR07372, no gene assigned. MetaNetX MNXR100945. Closed in the default model.
- keratan sulfate I [extracellular] → keratan sulfate I [lysosome]. MAR07374, no gene assigned. MetaNetX MNXR100945.
- keratan sulfate II (core 2-linked) [Golgi apparatus] → keratan sulfate II (core 2-linked) [extracellular]. MAR07453, no gene assigned. MetaNetX MNXR100943. Closed in the default model.
- keratan sulfate II (core 2-linked) [extracellular] → keratan sulfate II (core 2-linked) [lysosome]. MAR07454, no gene assigned. MetaNetX MNXR100943.
- keratan sulfate II (core 4-linked) [Golgi apparatus] → keratan sulfate II (core 4-linked) [extracellular]. MAR07482, no gene assigned. MetaNetX MNXR100944. Closed in the default model.
- keratan sulfate II (core 4-linked) [extracellular] → keratan sulfate II (core 4-linked) [lysosome]. MAR07483, no gene assigned. MetaNetX MNXR100944.
- chondroitin sulfate A (GalNAc4S-GlcA) proteoglycan [Golgi apparatus] → chondroitin sulfate A (GalNAc4S-GlcA) proteoglycan [extracellular]. MAR07499, encoded by SLC29A2. MetaNetX MNXR96930.
- chondroitin sulfate A (GalNAc4S-GlcA) proteoglycan [extracellular] → chondroitin sulfate A (GalNAc4S-GlcA) proteoglycan [lysosome]. MAR07500, no gene assigned. MetaNetX MNXR96930.
- chondroitin sulfate B - dermatan sulfate (IdoA2S-GalNAc4S) proteoglycan [Golgi apparatus] → chondroitin sulfate B - dermatan sulfate (IdoA2S-GalNAc4S) proteoglycan [extracellular]. MAR07511, no gene assigned. MetaNetX MNXR96931. Closed in the default model.
- chondroitin sulfate B - dermatan sulfate (IdoA2S-GalNAc4S) proteoglycan [extracellular] → chondroitin sulfate B - dermatan sulfate (IdoA2S-GalNAc4S) proteoglycan [lysosome]. MAR07512, no gene assigned. MetaNetX MNXR96931.
- chondroitin sulfate C (GalNAc6S-GlcA) proteoglycan [Golgi apparatus] → chondroitin sulfate C (GalNAc6S-GlcA) proteoglycan [extracellular]. MAR07523, no gene assigned. MetaNetX MNXR96932. Closed in the default model.
- chondroitin sulfate C (GalNAc6S-GlcA) proteoglycan [extracellular] → chondroitin sulfate C (GalNAc6S-GlcA) proteoglycan [lysosome]. MAR07524, no gene assigned. MetaNetX MNXR96932.
- chondroitin sulfate D (GlcNAc6S-GlcA2S) proteoglycan [Golgi apparatus] → chondroitin sulfate D (GlcNAc6S-GlcA2S) proteoglycan [extracellular]. MAR07539, no gene assigned. MetaNetX MNXR96933. Closed in the default model.
- chondroitin sulfate D (GlcNAc6S-GlcA2S) proteoglycan [extracellular] → chondroitin sulfate D (GlcNAc6S-GlcA2S) proteoglycan [lysosome]. MAR07540, no gene assigned. MetaNetX MNXR96933.
- chondroitin sulfate E (GalNAc4,6diS-GlcA) proteoglycan [Golgi apparatus] → chondroitin sulfate E (GalNAc4,6diS-GlcA) proteoglycan [extracellular]. MAR07555, no gene assigned. MetaNetX MNXR96934. Closed in the default model.
- chondroitin sulfate E (GalNAc4,6diS-GlcA) proteoglycan [extracellular] → chondroitin sulfate E (GalNAc4,6diS-GlcA) proteoglycan [lysosome]. MAR07556, no gene assigned. MetaNetX MNXR96934.
- PA6 [Golgi apparatus] → PA6 [extracellular]. MAR07579, no gene assigned. MetaNetX MNXR104153. Closed in the default model.
- PA6 [extracellular] → PA6 [lysosome]. MAR07581, no gene assigned. MetaNetX MNXR104153. Closed in the default model.
- n2m2nmasn [Golgi apparatus] ⇌ n2m2nmasn [extracellular]. MAR07583, no gene assigned. MetaNetX MNXR101795.
- n2m2nmasn [extracellular] → n2m2nmasn [lysosome]. MAR07584, no gene assigned. MetaNetX MNXR101795.
- 2-acetyl-1-alkyl-sn-glycero-3-phosphocholine [cytosol] ⇌ 2-acetyl-1-alkyl-sn-glycero-3-phosphocholine [extracellular]. MAR07608, no gene assigned. MetaNetX MNXR102327.
- 1-organyl-2-lyso-sn-glycero-3-phosphocholine [cytosol] → 1-organyl-2-lyso-sn-glycero-3-phosphocholine [extracellular]. MAR07609, no gene assigned. Closed in the default model.
- 3 5-hydroxy-L-tryptophan [cytosol] + 2 ATP [cytosol] + 2 H2O [cytosol] → 3 5-hydroxy-L-tryptophan [extracellular] + 2 ADP [cytosol] + 2 H+ [cytosol] + 2 Pi [cytosol]. MAR07634, encoded by SLC18A1 or SLC18A2. MetaNetX MNXR95084.
- 3 adrenaline [cytosol] + 2 ATP [cytosol] + 2 H2O [cytosol] → 2 ADP [cytosol] + 3 adrenaline [extracellular] + 2 H+ [cytosol] + 2 Pi [cytosol]. MAR07635, encoded by SLC18A1 or SLC18A2. MetaNetX MNXR95488.
- 1-methylnicotinamide [cytosol] + ATP [cytosol] + H2O [cytosol] → 1-methylnicotinamide [extracellular] + ADP [cytosol] + H+ [cytosol] + Pi [cytosol]. MAR07679, no gene assigned. MetaNetX MNXR94710. Closed in the default model.
- 1-methylnicotinamide [cytosol] ⇌ 1-methylnicotinamide [extracellular]. MAR09618, encoded by SLC22A2 or SLC22A1.
- cys-gly [extracellular] + 2 H+ [extracellular] → cys-gly [cytosol] + 2 H+ [cytosol]. MAR07680, encoded by SLC15A1 or SLC15A2. Closed in the default model.
- PNP [cytosol] → PNP [extracellular]. MAR07690, no gene assigned. MetaNetX MNXR95043. Closed in the default model.
- ATP [cytosol] + cAMP [cytosol] + H2O [cytosol] → ADP [cytosol] + cAMP [extracellular] + H+ [cytosol] + Pi [cytosol]. MAR07691, encoded by ABCC5 or ABCC11 or ABCC4. MetaNetX MNXR96448.
- ATP [cytosol] + cGMP [cytosol] + H2O [cytosol] → ADP [cytosol] + cGMP [extracellular] + H+ [cytosol] + Pi [cytosol]. MAR07692, encoded by ABCC5 or ABCC11 or ABCC4. MetaNetX MNXR96659.
- heme [cytosol] ⇌ heme [extracellular]. MAR07735, encoded by SLC46A1. PMID 17129779. MetaNetX MNXR102625.
- NAD+ [cytosol] → NAD+ [extracellular]. MAR07774, no gene assigned.
- ADP [cytosol] → ADP [extracellular]. MAR07781, no gene assigned. MetaNetX MNXR98232. Closed in the default model.
- CTP [cytosol] → CTP [extracellular]. MAR07787, no gene assigned. Closed in the default model.
- CO [cytosol] ⇌ CO [extracellular]. MAR07798, no gene assigned. MetaNetX MNXR96863.
- ethanolamine [cytosol] ⇌ ethanolamine [extracellular]. MAR07896, no gene assigned. Rhea 32750, 32747.
- ITP [cytosol] ⇌ ITP [extracellular]. MAR07898, no gene assigned.
- dITP [cytosol] ⇌ dITP [extracellular]. MAR07900, no gene assigned.
- malonate [cytosol] → malonate [extracellular]. MAR07903, no gene assigned. Rhea 33118, 33115. Closed in the default model.
- Na+ [extracellular] + selenate [extracellular] → Na+ [cytosol] + selenate [cytosol]. MAR07904, encoded by SLC13A1. MetaNetX MNXR104326.
- ADP-ribose [cytosol] → ADP-ribose [extracellular]. MAR07905, encoded by CD38. MetaNetX MNXR95481. Closed in the default model.
- dihydroneopterin [cytosol] → dihydroneopterin [extracellular]. MAR07906, no gene assigned. Closed in the default model.
- 6beta-hydroxytestosterone [cytosol] → 6beta-hydroxytestosterone [extracellular]. MAR07961, no gene assigned. MetaNetX MNXR95098. Closed in the default model.
- ATP [cytosol] + estrone-glucuronide [cytosol] + H2O [cytosol] → ADP [cytosol] + estrone-glucuronide [extracellular] + H+ [cytosol] + Pi [cytosol]. MAR07964, encoded by ABCC3. MetaNetX MNXR97961. Closed in the default model.
- androsterone-glucuronide [cytosol] + ATP [cytosol] + H2O [cytosol] → ADP [cytosol] + androsterone-glucuronide [extracellular] + H+ [cytosol] + Pi [cytosol]. MAR07967, encoded by ABCC1. MetaNetX MNXR95836.
- 5alpha-dihydrotestosterone-sulfate [cytosol] ⇌ 5alpha-dihydrotestosterone-sulfate [extracellular]. MAR07975, no gene assigned. MetaNetX MNXR95059.
- testosterone sulfate [cytosol] → testosterone sulfate [extracellular]. MAR07979, no gene assigned. MetaNetX MNXR104958. Closed in the default model.
- ATP [cytosol] + etiocholan-3alpha-ol-17-one 3-glucuronide [cytosol] + H2O [cytosol] → ADP [cytosol] + etiocholan-3alpha-ol-17-one 3-glucuronide [extracellular] + H+ [cytosol] + Pi [cytosol]. MAR07982, encoded by ABCC1. MetaNetX MNXR95623.
- 16-glucuronide-estriol [cytosol] + ATP [cytosol] + H2O [cytosol] → 16-glucuronide-estriol [extracellular] + ADP [cytosol] + H+ [cytosol] + Pi [cytosol]. MAR07986, encoded by ABCC1. MetaNetX MNXR97958. Closed in the default model.
- 5alpha-dihydrotestosterone-glucuronide [cytosol] + ATP [cytosol] + H2O [cytosol] → 5alpha-dihydrotestosterone-glucuronide [extracellular] + ADP [cytosol] + H+ [cytosol] + Pi [cytosol]. MAR07990, encoded by ABCC1. MetaNetX MNXR95056. Closed in the default model.
- vitamin D2 [cytosol] ⇌ vitamin D2 [extracellular]. MAR07994, no gene assigned. MetaNetX MNXR105201.
- 25-hydroxyvitamin D2 [cytosol] ⇌ 25-hydroxyvitamin D2 [extracellular]. MAR07997, no gene assigned. MetaNetX MNXR94737.
- calcidiol [cytosol] ⇌ calcidiol [extracellular]. MAR08010, no gene assigned. MetaNetX MNXR94739.
- [protein]-L-lysine [cytosol] → [protein]-L-lysine [extracellular]. MAR08023, no gene assigned. Closed in the default model.
- [protein]-L-lysine [extracellular] → [protein]-L-lysine [nucleus]. Peptide (Lysine) Nuclear Transport via Diffusion (EC 3.1.4.17), no gene assigned. MetaNetX MNXR102489. Closed in the default model.
- [protein]-L-lysine [cytosol] ⇌ [protein]-L-lysine [nucleus]. MAR08024, no gene assigned. MetaNetX MNXR102489.
- debrisoquin [cytosol] ⇌ debrisoquin [extracellular]. MAR08031, encoded by SLC22A2. MetaNetX MNXR97225.
- 4-hydroxy-debrisoquine [cytosol] ⇌ 4-hydroxy-debrisoquine [extracellular]. MAR08033, no gene assigned. MetaNetX MNXR95014.
- 4-nitrocatechol [cytosol] → 4-nitrocatechol [extracellular]. MAR08035, no gene assigned. MetaNetX MNXR94732. Closed in the default model.
- coumarin [cytosol] → coumarin [extracellular]. MAR08039, no gene assigned. MetaNetX MNXR96867. Closed in the default model.
- umbelliferone [cytosol] → umbelliferone [extracellular]. MAR08041, no gene assigned. MetaNetX MNXR100576. Closed in the default model.
- antipyrine [cytosol] ⇌ antipyrine [extracellular]. MAR08042, no gene assigned. MetaNetX MNXR95847.
- edaravone [cytosol] ⇌ edaravone [extracellular]. MAR08044, no gene assigned. MetaNetX MNXR97518.
- omeprazole [cytosol] ⇌ omeprazole [extracellular]. MAR08045, no gene assigned. MetaNetX MNXR102184.
- 5-hydroxy-omeprazole [cytosol] ⇌ 5-hydroxy-omeprazole [extracellular]. MAR08047, no gene assigned. MetaNetX MNXR95079.
- paclitaxel [cytosol] → paclitaxel [extracellular]. MAR08048, no gene assigned. MetaNetX MNXR104736. Closed in the default model.
- 6-hydroxypaclitaxel [cytosol] → 6-hydroxypaclitaxel [extracellular]. MAR08050, no gene assigned. MetaNetX MNXR100742. Closed in the default model.
- tolbutamide [cytosol] → tolbutamide [extracellular]. MAR08051, no gene assigned. MetaNetX MNXR104915. Closed in the default model.
- 4-hydroxy-tolbutamide [cytosol] → 4-hydroxy-tolbutamide [extracellular]. MAR08053, no gene assigned. MetaNetX MNXR95037. Closed in the default model.
- nifedipine [cytosol] → nifedipine [extracellular]. MAR08054, no gene assigned. MetaNetX MNXR101962. Closed in the default model.
- hydroxy-nifedipine [cytosol] → hydroxy-nifedipine [extracellular]. MAR08056, no gene assigned. Closed in the default model.
- ebastine [cytosol] → ebastine [extracellular]. MAR08057, no gene assigned. MetaNetX MNXR96689. Closed in the default model.
- hydroxylated-ebastine [cytosol] → hydroxylated-ebastine [extracellular]. MAR08061, no gene assigned. MetaNetX MNXR97870. Closed in the default model.
- deoxyribose [cytosol] → deoxyribose [extracellular]. MAR08073, no gene assigned. MetaNetX MNXR97789. Closed in the default model.
- 2-methylcitrate [cytosol] ⇌ 2-methylcitrate [extracellular]. MAR08079, no gene assigned. MetaNetX MNXR94811.
- 3,4-dihydroxyphenylethyleneglycol [cytosol] ⇌ 3,4-dihydroxyphenylethyleneglycol [extracellular]. MAR08080, no gene assigned. MetaNetX MNXR94834.
- norepinephrine sulfate [cytosol] → norepinephrine sulfate [extracellular]. MAR08095, no gene assigned. MetaNetX MNXR102015.
- 4-nitrophenyl-sulfate [cytosol] → 4-nitrophenyl-sulfate [extracellular]. MAR08101, no gene assigned. MetaNetX MNXR95041. Closed in the default model.
- 4-pyridoxate [cytosol] + ATP [cytosol] + H2O [cytosol] → 4-pyridoxate [extracellular] + ADP [cytosol] + H+ [cytosol] + Pi [cytosol]. MAR08103, no gene assigned. MetaNetX MNXR95053.
- 5-alpha-dihydrotestosterone [cytosol] ⇌ 5-alpha-dihydrotestosterone [extracellular]. MAR08104, no gene assigned. MetaNetX MNXR95060.
- gal-glcnac-gal-globoside [cytosol] → gal-glcnac-gal-globoside [extracellular]. MAR08154, no gene assigned. MetaNetX MNXR99934. Closed in the default model.
- sialyl(1,3)-sialyl(2,6)-galactosylgloboside [cytosol] → sialyl(1,3)-sialyl(2,6)-galactosylgloboside [extracellular]. MAR08158, no gene assigned. MetaNetX MNXR95280. Closed in the default model.
- sialyl(2,3)-sialyl(2,6)-galactosylgloboside [cytosol] → sialyl(2,3)-sialyl(2,6)-galactosylgloboside [extracellular]. MAR08161, no gene assigned. MetaNetX MNXR95282. Closed in the default model.
- disialylgalactosylgloboside [cytosol] ⇌ disialylgalactosylgloboside [extracellular]. MAR08164, no gene assigned. MetaNetX MNXR95286.
- digalactosylceramidesulfate [cytosol] → digalactosylceramidesulfate [extracellular]. MAR08214, no gene assigned. MetaNetX MNXR97461. Closed in the default model.
- fucosyl-galactosylgloboside [cytosol] → fucosyl-galactosylgloboside [extracellular]. MAR08223, no gene assigned. MetaNetX MNXR99704. Closed in the default model.
- acetyl-CoA [cytosol] ⇌ acetyl-CoA [Golgi apparatus]. MAR08225, encoded by SLC33A1. MetaNetX MNXR95223.
- 9-O-acetylated-GD3 [cytosol] ⇌ 9-O-acetylated-GD3 [extracellular]. MAR08229, no gene assigned. MetaNetX MNXR102104.
- 9-O-acetylated-GT3 [cytosol] ⇌ 9-O-acetylated-GT3 [extracellular]. MAR08231, no gene assigned. MetaNetX MNXR102106.
- sphinganine-1-phosphate [cytosol] ⇌ sphinganine-1-phosphate [extracellular]. MAR08240, no gene assigned. MetaNetX MNXR104482.
- sphingosylphosphorylcholine [cytosol] → sphingosylphosphorylcholine [extracellular]. MAR08247, no gene assigned. MetaNetX MNXR104479. Closed in the default model.
- galgalgalthcrm heparan sulfate [cytosol] → galgalgalthcrm heparan sulfate [extracellular]. MAR08253, no gene assigned. MetaNetX MNXR99974. Closed in the default model.
- fucacgalfucgalacglcgalgluside heparan sulfate [cytosol] → fucacgalfucgalacglcgalgluside heparan sulfate [extracellular]. MAR08266, no gene assigned. MetaNetX MNXR99685. Closed in the default model.
- fucgalfucgalacglcgalgluside heparan sulfate [cytosol] → fucgalfucgalacglcgalgluside heparan sulfate [extracellular]. MAR08270, no gene assigned. MetaNetX MNXR99700. Closed in the default model.
- glycolipid [cytosol] → glycolipid [extracellular]. MAR08273, no gene assigned. MetaNetX MNXR99678. Closed in the default model.
- galfuc12gal14acglcgalgluside heparan sulfate [cytosol] → galfuc12gal14acglcgalgluside heparan sulfate [extracellular]. MAR08283, no gene assigned. MetaNetX MNXR99968. Closed in the default model.
- type III A glycolipid [cytosol] → type III A glycolipid [extracellular]. MAR08290, no gene assigned. MetaNetX MNXR95237. Closed in the default model.
- type IIIAb [cytosol] → type IIIAb [extracellular]. MAR08297, no gene assigned. MetaNetX MNXR95239. Closed in the default model.
- galfucgalacglcgal14acglcgalgluside heparan sulfate [cytosol] → galfucgalacglcgal14acglcgalgluside heparan sulfate [extracellular]. MAR08300, no gene assigned. MetaNetX MNXR99970. Closed in the default model.
- galgalfucfucgalacglcgalacglcgal14acglcgalgluside heparan sulfate [cytosol] → galgalfucfucgalacglcgalacglcgal14acglcgalgluside heparan sulfate [extracellular]. MAR08304, no gene assigned. MetaNetX MNXR99972. Closed in the default model.
- fucfucfucgalacglc13galacglcgal14acglcgalgluside heparan sulfate [cytosol] → fucfucfucgalacglc13galacglcgal14acglcgalgluside heparan sulfate [extracellular]. MAR08311, no gene assigned. MetaNetX MNXR99694. Closed in the default model.
- fucfuc132galacglcgal14acglcgalgluside heparan sulfate [cytosol] → fucfuc132galacglcgal14acglcgalgluside heparan sulfate [extracellular]. MAR08313, no gene assigned. MetaNetX MNXR99692. Closed in the default model.
- fucfucfucgalacglcgal14acglcgalgluside heparan sulfate [cytosol] → fucfucfucgalacglcgal14acglcgalgluside heparan sulfate [extracellular]. MAR08315, no gene assigned. MetaNetX MNXR99696. Closed in the default model.
- IV3Neu5Ac,III4Fuc-Lc4Cer [cytosol] → IV3Neu5Ac,III4Fuc-Lc4Cer [extracellular]. MAR08321, no gene assigned. MetaNetX MNXR99686. Closed in the default model.
- lacto-N-fucopentaosyl-III-ceramide [cytosol] → lacto-N-fucopentaosyl-III-ceramide [extracellular]. MAR08324, no gene assigned. MetaNetX MNXR99698. Closed in the default model.
- 3,8-LD1 [cytosol] ⇌ 3,8-LD1 [extracellular]. MAR08329, no gene assigned. MetaNetX MNXR95284.
- III3Fuc-nLc6Cer [cytosol] → III3Fuc-nLc6Cer [extracellular]. MAR08336, no gene assigned. MetaNetX MNXR99676. Closed in the default model.
- VI3NeuAc-nLc6Cer [cytosol] → VI3NeuAc-nLc6Cer [extracellular]. MAR08339, no gene assigned. MetaNetX MNXR95293. Closed in the default model.
- L-arabinose [cytosol] ⇌ L-arabinose [extracellular]. MAR08340, no gene assigned.
- L-arabitol [cytosol] → L-arabitol [extracellular]. MAR08343, no gene assigned. MetaNetX MNXR95190.
- chitin-component [cytosol] → chitin-component [extracellular]. MAR08374, no gene assigned. Closed in the default model.
- H2O2 [cytosol] → H2O2 [extracellular]. MAR08408, no gene assigned. MetaNetX MNXR98640. Closed in the default model.
- 2,6-dimethylheptanoyl-carnitine [cytosol] → 2,6-dimethylheptanoyl-carnitine [extracellular]. MAR08420, no gene assigned. MetaNetX MNXR96433. Closed in the default model.
- 1-alkyl-2-lysoglycerol-3-phosphocholine [cytosol] → 1-alkyl-2-lysoglycerol-3-phosphocholine [extracellular]. MAR08520, no gene assigned. MetaNetX MNXR95650. Closed in the default model.
- tyramine-O-sulfate [cytosol] → tyramine-O-sulfate [extracellular]. MAR08536, no gene assigned. MetaNetX MNXR104983. Closed in the default model.
- maltodecaose [cytosol] → maltodecaose [extracellular]. MAR08567, no gene assigned. Closed in the default model.
- maltose [cytosol] ⇌ maltose [extracellular]. MAR08586, encoded by SLC2A3. MetaNetX MNXR101364.
- androsterone [cytosol] ⇌ androsterone [extracellular]. MAR08593, no gene assigned. MetaNetX MNXR95838.
- limonene [cytosol] ⇌ limonene [extracellular]. MAR08595, no gene assigned. MetaNetX MNXR101070.
- (-)-trans-carveol [cytosol] ⇌ (-)-trans-carveol [extracellular]. MAR08597, no gene assigned. MetaNetX MNXR96457.
- perillyl alcohol [cytosol] → perillyl alcohol [extracellular]. MAR08599, no gene assigned. MetaNetX MNXR102496. Closed in the default model.
- (+)-alpha-pinene [cytosol] → (+)-alpha-pinene [extracellular]. MAR08600, no gene assigned. MetaNetX MNXR95896. Closed in the default model.
- alpha-pinene-oxide [cytosol] → alpha-pinene-oxide [extracellular]. MAR08602, no gene assigned. MetaNetX MNXR95884. Closed in the default model.
- aquacob(III)alamin [extracellular] → aquacob(III)alamin [cytosol]. MAR08612, no gene assigned. MetaNetX MNXR95905.
- cytosine [cytosol] ⇌ cytosine [extracellular]. MAR08636, encoded by SLC29A2. MetaNetX MNXR96930.
- cortisol [cytosol] ⇌ cortisol [extracellular]. MAR08678, no gene assigned. MetaNetX MNXR96917.
- corticosterone [cytosol] ⇌ corticosterone [extracellular]. MAR08679, no gene assigned. MetaNetX MNXR96918.
- 3-mercaptolactate-cysteine-disulfide [cytosol] → 3-mercaptolactate-cysteine-disulfide [extracellular]. MAR08686, no gene assigned. MetaNetX MNXR101467. Closed in the default model.
- beta-carotene [cytosol] ⇌ beta-carotene [extracellular]. MAR08696, no gene assigned. MetaNetX MNXR96452.
- dopamine-3-O-sulfate [cytosol] → dopamine-3-O-sulfate [extracellular]. MAR08723, no gene assigned.
- 3 Na+ [extracellular] + selenate [extracellular] → 3 Na+ [cytosol] + selenate [cytosol]. MAR08732, encoded by SLC13A1. MetaNetX MNXR104326. Closed in the default model.
- D-tagatose [extracellular] → D-tagatose [cytosol]. MAR08760, no gene assigned. Closed in the default model.
- phenylacetylglutamine [cytosol] ⇌ phenylacetylglutamine [extracellular]. MAR08797, no gene assigned. MetaNetX MNXR102621.
- dehydroascorbic acid [cytosol] → dehydroascorbic acid [extracellular]. MAR08846, encoded by SLC2A3 or SLC2A1 or SLC2A4. MetaNetX MNXR97377. Closed in the default model.
- 3,5,3-triiodothyronine-4-sulfate [cytosol] → 3,5,3-triiodothyronine-4-sulfate [extracellular]. MAR08849, no gene assigned. MetaNetX MNXR104936. Closed in the default model.
- ATP [cytosol] + H2O [cytosol] + testosterone glucuronide [cytosol] → ADP [cytosol] + H+ [cytosol] + Pi [cytosol] + testosterone glucuronide [extracellular]. MAR08850, encoded by ABCC1. MetaNetX MNXR104955. Closed in the default model.
- testosterone [cytosol] ⇌ testosterone [extracellular]. MAR08852, no gene assigned. MetaNetX MNXR104959.
- 3 Na+ [extracellular] + thiosulfate [extracellular] → 3 Na+ [cytosol] + thiosulfate [cytosol]. MAR08853, encoded by SLC13A1. MetaNetX MNXR104967. Closed in the default model.
- thromboxane A2 [cytosol] ⇌ thromboxane A2 [extracellular]. MAR08854, no gene assigned. MetaNetX MNXR104980.
- 12-hydroxydodecanoic acid [cytosol] → 12-hydroxydodecanoic acid [extracellular]. MAR08863, no gene assigned. MetaNetX MNXR105219. Closed in the default model.
- 14-hydroxytetradecanoic acid [cytosol] → 14-hydroxytetradecanoic acid [extracellular]. MAR08864, no gene assigned. MetaNetX MNXR105222. Closed in the default model.
- 16-hydroxyhexadecanoic acid [cytosol] → 16-hydroxyhexadecanoic acid [extracellular]. MAR08865, no gene assigned. MetaNetX MNXR105220. Closed in the default model.
- 19-hydroxytestosterone [cytosol] ⇌ 19-hydroxytestosterone [extracellular]. MAR08866, no gene assigned. MetaNetX MNXR105221.
- aflatoxin B1-exo-8,9-epoxide [cytosol] ⇌ aflatoxin B1-exo-8,9-epoxide [extracellular]. MAR08869, no gene assigned. MetaNetX MNXR97869.
- estradiol-17beta [cytosol] ⇌ estradiol-17beta [extracellular]. MAR08870, no gene assigned. MetaNetX MNXR97956.
- IV3NeuAc,III3Fuc-nLc4Cer [cytosol] → IV3NeuAc,III3Fuc-nLc4Cer [extracellular]. MAR08873, no gene assigned. MetaNetX MNXR99684. Closed in the default model.
- globoside [cytosol] ⇌ globoside [extracellular]. MAR08878, no gene assigned. MetaNetX MNXR100060.
- GD1beta [cytosol] ⇌ GD1beta [extracellular]. MAR08881, no gene assigned. MetaNetX MNXR100081.
- GD1c [cytosol] ⇌ GD1c [extracellular]. MAR08883, no gene assigned. MetaNetX MNXR100084.
- betaine [extracellular] + 2 Na+ [extracellular] → betaine [cytosol] + 2 Na+ [cytosol]. MAR08889, encoded by SLC6A12. Closed in the default model.
- ATP [cytosol] + H2O [cytosol] + K+ [extracellular] → ADP [cytosol] + H+ [cytosol] + K+ [cytosol] + Pi [cytosol]. MAR08892 (EC 3.6.3.10), encoded by (ATP4A and ATP4B) or (ATP12A and ATP4B). MetaNetX MNXR100657. Closed in the default model.
- glycerate [cytosol] → glycerate [extracellular]. MAR08893, no gene assigned.
- GP1calpha [cytosol] → GP1calpha [extracellular]. MAR08896, no gene assigned. MetaNetX MNXR100394. Closed in the default model.
- GP1c [cytosol] → GP1c [extracellular]. MAR08898, no gene assigned. MetaNetX MNXR100396. Closed in the default model.
- GQ1balpha [cytosol] → GQ1balpha [extracellular]. MAR08899, no gene assigned. MetaNetX MNXR100424. Closed in the default model.
- GQ1b [cytosol] ⇌ GQ1b [extracellular]. MAR08901, no gene assigned. MetaNetX MNXR100426.
- GT1a [cytosol] ⇌ GT1a [extracellular]. MAR08903, no gene assigned. MetaNetX MNXR100439.
- 4-hydroxy-17beta-estradiol [cytosol] → 4-hydroxy-17beta-estradiol [extracellular]. MAR08905, no gene assigned. MetaNetX MNXR100610. Closed in the default model.
- 4-hydroxyphenylacetate [cytosol] ⇌ 4-hydroxyphenylacetate [extracellular]. MAR08907, no gene assigned. Rhea 33178, 33175; MetaNetX MNXR95054.
- lactose [Golgi apparatus] → lactose [cytosol]. MAR08913, no gene assigned. MetaNetX MNXR101027. Closed in the default model.
- lactose [cytosol] → lactose [lysosome]. MAR08763, no gene assigned. MetaNetX MNXR101027. Closed in the default model.
- Na+ [extracellular] + NH3 [cytosol] → Na+ [cytosol] + NH3 [extracellular]. MAR08925, encoded by SLC9A3 or SLC9A1 or SLC9A2. MetaNetX MNXR101916. Closed in the default model.
- (1R,2S)-naphthalene 1,2-oxide [cytosol] ⇌ (1R,2S)-naphthalene 1,2-oxide [extracellular]. MAR08927, no gene assigned. MetaNetX MNXR102194.
- progesterone [cytosol] ⇌ progesterone [extracellular]. MAR08931, no gene assigned. MetaNetX MNXR103168.
- XTP [cytosol] ⇌ XTP [extracellular]. MAR09173, no gene assigned.
- itaconate [cytosol] → itaconate [extracellular]. MAR09175, no gene assigned. Closed in the default model.
- estriol [cytosol] ⇌ estriol [extracellular]. MAR09176, no gene assigned.
- D-arginine [cytosol] ⇌ D-arginine [extracellular]. MAR09182, no gene assigned.
- ADP-glucose [cytosol] → ADP-glucose [extracellular]. MAR09183, no gene assigned. Closed in the default model.
- ADP-mannose [cytosol] → ADP-mannose [extracellular]. MAR09184, no gene assigned. Closed in the default model.
- D-ribulose [cytosol] → D-ribulose [extracellular]. MAR09185, no gene assigned. Closed in the default model.
- glucose-1,6-bisphosphate [cytosol] ⇌ glucose-1,6-bisphosphate [extracellular]. MAR09187, no gene assigned.
- hyodeoxycholate [cytosol] → hyodeoxycholate [extracellular]. MAR09188, no gene assigned. Closed in the default model.
- glycodeoxycholate [cytosol] → glycodeoxycholate [extracellular]. MAR09189, no gene assigned. Closed in the default model.
- adrenaline [cytosol] → adrenaline [extracellular]. MAR09192, encoded by SLC22A2 or SLC29A4 or SLC22A1. Closed in the default model.
- agmatine [cytosol] → agmatine [extracellular]. MAR09193, encoded by SLC22A2. Closed in the default model.
- lipoic acid [extracellular] + 2 Na+ [extracellular] → lipoic acid [cytosol] + 2 Na+ [cytosol]. MAR09608, encoded by SLC5A6. Closed in the default model.
- Na+ [extracellular] + succinate [extracellular] → Na+ [cytosol] + succinate [cytosol]. MAR09610, encoded by SLC13A2. Closed in the default model.
- L-iduronic acid [cytosol] → L-iduronic acid [extracellular]. MAR09636, no gene assigned.
- 4-aminobutanal [cytosol] ⇌ 4-aminobutanal [extracellular]. MAR09638, no gene assigned.
- alloxan [cytosol] → alloxan [extracellular]. MAR09639, no gene assigned. Closed in the default model.
- sphingosine [cytosol] ⇌ sphingosine [extracellular]. MAR09641, no gene assigned.
- ADP-ribose-2-phosphate [cytosol] → ADP-ribose-2-phosphate [extracellular]. MAR09642, no gene assigned. Closed in the default model.
- G00040 [cytosol] ⇌ G00040 [extracellular]. MAR09643, no gene assigned.
- G00079 [cytosol] → G00079 [extracellular]. MAR09644, no gene assigned. Closed in the default model.
- G00082 [cytosol] → G00082 [extracellular]. MAR09645, no gene assigned. Closed in the default model.
- V3(NeuAc)2-Gb5Cer [cytosol] ⇌ V3(NeuAc)2-Gb5Cer [extracellular]. MAR09647, no gene assigned.
- G00086 [cytosol] → G00086 [extracellular]. MAR09651, no gene assigned. Closed in the default model.
- homovanillate [cytosol] → homovanillate [extracellular]. MAR09652, no gene assigned.
- 4-hydroxyretinoic acid [cytosol] → 4-hydroxyretinoic acid [extracellular]. MAR09656, no gene assigned. Closed in the default model.
- 3-deoxy-D-glycero-D-galacto-2-nonulosonic acid [cytosol] → 3-deoxy-D-glycero-D-galacto-2-nonulosonic acid [extracellular]. MAR09657, no gene assigned. Closed in the default model.
- eumelanin [cytosol] → eumelanin [extracellular]. MAR09659, no gene assigned. Closed in the default model.
- dolichol [cytosol] → dolichol [extracellular]. MAR09720, no gene assigned. Closed in the default model.
- glycogen [cytosol] ⇌ glycogen [extracellular]. MAR09728, no gene assigned.
- D-glucitol [cytosol] ⇌ D-glucitol [extracellular]. MAR04312, encoded by ARCN1 or COPE or COPA or COPB1 or COPG2 or COPG1 or COPB2.
- creatine-phosphate [mitochondria] → creatine-phosphate [cytosol]. MAR08430, no gene assigned. MetaNetX MNXR102417. Closed in the default model.
- creatine-phosphate [cytosol] ⇌ creatine-phosphate [extracellular]. Transport of Creatine Phosphate, Extracellular (Assumed Diffusion), no gene assigned.
- (S)-3-sulfolactate [mitochondria] → (S)-3-sulfolactate [cytosol]. MAR08070, no gene assigned.
- (S)-3-sulfolactate [cytosol] → (S)-3-sulfolactate [extracellular]. MAR08071, no gene assigned. MetaNetX MNXR104441. Closed in the default model.
- SAM [cytosol] → SAM [mitochondria]. MAR09015, encoded by SLC25A26. PMID 14674884.
- CDP [cytosol] → CDP [mitochondria]. MAR09019, no gene assigned. Closed in the default model.
- pentanoyl-CoA [cytosol] ⇌ pentanoyl-CoA [mitochondria]. MAR00166, no gene assigned.
- heptanoyl-CoA [cytosol] → heptanoyl-CoA [mitochondria]. MAR00172, no gene assigned. Closed in the default model.
- octanoyl-CoA [cytosol] → octanoyl-CoA [mitochondria]. MAR00175, no gene assigned. Closed in the default model.